A KEGG organism pathway
Organism: Thermaerobacter composti (Prokaryotes > Bacteria > Clostridia > Thermaerobacter)
Projected from a reference pathway through KEGG orthologs, so not all of it need apply to this organism.
Only part of this genome's gene assignments is listed here.

Reactions:
- Nitrite => Nitric oxide. Nitric oxide + H2O + Ferricytochrome c <=> Nitrite + Ferrocytochrome c + H+ (R00783, EC 1.7.2.1). Catalysed by nitrite reductase (NO-forming): nirK (Q5761_07765).
- Nitrite => Nitric oxide. Nitric oxide + H2O + Oxidized azurin <=> Nitrite + Reduced azurin + H+ (R00785, EC 1.7.2.1). Catalysed by nitrite reductase (NO-forming): nirK.
- Nitrite => Ammonia. Ammonia + 2 H2O + 6 Oxidized ferredoxin <=> Nitrite + 6 Reduced ferredoxin + 6 H+ (R00790, EC 1.7.7.1). Catalysed by ferredoxin-nitrite reductase: Q5761_08245.

The pathway described above: Nitrogen cycle - Thermaerobacter composti
KEGG pathway tcp01310
Class: Pathway map

This map is essentially the same as map00910 Nitrogen metabolism, but an emphasis here is how chemical compounds are transformed as a biogeochemical cycle and how different microorganisms are involved in specific transformation processes represented by KEGG module M numbers. They include: nitrogen fixation of converting atmospheric nitrogen to ammonia by diazotrophs, such as Rhizobium and Klebsiella, nitrification or oxidation of ammonia to nitrite and nitrate by denitrifying bacteria, such as Nitrosospira, denitrification or reduction of nitrate ultimately to molecular nitrogen by denitrifying bacteria, such as Pseudomonas, dissimilatory nitrate reduction from nitrate to ammonia by many bacteria including Enterobacteria, and annamox or anaerobic ammonium oxidation for conversion of nitrite and ammonium ion directly to molecular nitrogen by certain Planctomycetota. In the nitrogen cycle, eukaryotes are involved only in the energy-consuming assimilatory nitrate reduction. More details of organism groups responsible for each transformation step can be viewed from Taxonomy mapping.
